lane122s000601_bin.1.o (franciscozorrilla/soil_auxo), a genome-scale metabolic model of an organism or community that the file does not name: subsystems with one or two reactions
The model file names no subsystems; reactions are grouped by the subsystem or pathway that their identifiers have in BiGG, VMH, KEGG or MetaCyc, so a group may be only a fragment of its pathway.

Ubiquinone and other terpenoid-quinone biosynthesis
- 2-Oxoglutarate + H+ + Isochorismate <-> 2-Succinyl-6-hydroxy-2,4-cyclohexadiene-1-carboxylate + CO2 + Pyruvate in the cytosol. 2 succinyl 6 hydroxy 2 4 cyclohexadiene 1 carboxylate synthase (EC 2.2.1.9, 2.5.1.64, 4.1.1.71, 4.1.3.-, 4.2.99.20), encoded by k141_595070_flag_1_multi_3_0000_len_1726_2.

Alanine, aspartate and glutamate metabolism
- 2-Oxoglutarate + Beta-Alanine <-> L-Glutamate + Malonate semialdehyde in the cytosol. 3-Aminopropanoate 2-oxoglutarate aminotransferase, no gene assigned.
- H+ + Malonate semialdehyde <-> Acetaldehyde + CO2 in the cytosol. MSADC, no gene assigned.

Glyoxylate Metabolism
- L 4 Hydroxyglutamate semialdehyde + H2O + Nicotinamide adenine dinucleotide <-> L erythro 4 Hydroxyglutamate + 2 H+ + Nicotinamide adenine dinucleotide - reduced in the cytosol. 4HGLSD (EC 1.2.1.88), encoded by k141_659123_flag_1_multi_4_0000_len_3184_2.
- Dehydroglycine + H2O + H+ -> Glyoxylate + Ammonium in the cytosol. Dehydroglycine Hydratase, spontaneous (no gene).

Transport, ABC system
- 5-Aminopentanoate [periplasm] + ATP [cytosol] + H2O [cytosol] -> 5-Aminopentanoate [cytosol] + ADP [cytosol] + H+ [cytosol] + Phosphate [cytosol]. D amino valeric acid transport via ABC system  periplasm, no gene assigned.
- 5-Oxoproline [periplasm] + ATP [cytosol] + H2O [cytosol] -> 5-Oxoproline [cytosol] + ADP [cytosol] + H+ [cytosol] + Phosphate [cytosol]. L oxoproline transport via ABC system, no gene assigned.

Fructose and mannose metabolism
- ATP + D-Galactose -> ADP + D-Galactose 6-phosphate + H+ in the cytosol. A6PAG, no gene assigned.
- Nicotinamide adenine dinucleotide + D-Sorbitol -> D-Fructose + H+ + Nicotinamide adenine dinucleotide - reduced in the cytosol. D sorbitol dehydrogenase  D fructose producing (EC 1.1.1.14, 1.1.1.15), no gene assigned.

Alternate Carbon, Butanediol Metabolism
- R Acetoin + Coenzyme A + Nicotinamide adenine dinucleotide -> Acetaldehyde + Acetyl-CoA + H+ + Nicotinamide adenine dinucleotide - reduced in the cytosol. Acetoin dehydrogenase, encoded by k141_170153_flag_1_multi_3_0000_len_2016_2.

Coenzymes and prosthetic groups
- 5-amino-1-(5-phospho-D-ribosyl)imidazole + H2O -> 4-Amino-5-hydroxymethyl-2-methylpyrimidine + Glycolaldehyde + 0.5 O2 + Phosphate in the cytosol. 4 amino 5 hydroxymethyl 2 methylpyrimidine synthetase, encoded by k141_224620_flag_1_multi_3_0000_len_4352_1.

IMP Biosynthesis
- 5-amino-1-(5-phospho-D-ribosyl)imidazole + CO2 <-> 5-amino-1-(5-phospho-D-ribosyl)imidazole-4-carboxylate + H+ in the cytosol. Phosphoribosylaminoimidazole carboxylase (EC 4.1.1.21), no gene assigned.

Glycerolipid metabolism
- D-Glyceraldehyde + H+ + Nicotinamide adenine dinucleotide phosphate - reduced <-> Glycerol + Nicotinamide adenine dinucleotide phosphate in the cytosol. Alcohol dehydrogenase  glycerol  NADP (EC 1.1.1.2, 1.1.1.21, 1.1.1.372, 1.1.1.72), encoded by k141_526522_flag_1_multi_4_3696_len_3423_1.

1 2 Propanediol Catabolism
- H+ + Nicotinamide adenine dinucleotide - reduced + Propanal <-> Nicotinamide adenine dinucleotide + 1-Propanol in the cytosol. Alcohol dehydrogenase Propanal (EC 1.1.1.1, 1.1.1.2, 1.1.1.202, 1.1.1.21, 1.1.1.51), encoded by k141_338583_flag_1_multi_4_0000_len_1868_1.

Phenylalanine, tyrosine and tryptophan biosynthesis
- Chorismate + Ammonium -> Anthranilate + H2O + H+ + Pyruvate in the cytosol. Anthranilate synthase 2 (EC 4.1.3.27), encoded by k141_330232_flag_1_multi_3_0000_len_2274_3.
- Nicotinamide adenine dinucleotide phosphate + Quinate <-> 3-Dehydroquinate + H+ + Nicotinamide adenine dinucleotide phosphate - reduced in the cytosol. Quinate dehydrogenase  NADP, no gene assigned.

Cofactor and Prosthetic Group Biosynthesis, Pantothenate and CoA Biosynthesis
- ATP + H+ + Pantetheine 4'-phosphate -> Dephospho-CoA + Diphosphate in the cytosol. ATP:pantetheine-4'-phosphate adenylyltransferase (EC 2.7.7.3), no gene assigned.

ATP-driven transport
- L-Arginine [extracellular space] + ATP [cytosol] + H2O [cytosol] -> ADP [cytosol] + L-Arginine [cytosol] + H+ [cytosol] + Phosphate [cytosol]. L-arginine transport via ABC system (EC 3.6.3.21), encoded by k141_529329_flag_1_multi_3_0000_len_4431_2.
- ATP [cytosol] + H2O [cytosol] + L-Threonine [extracellular space] -> ADP [cytosol] + H+ [cytosol] + Phosphate [cytosol] + L-Threonine [cytosol]. L-threonine transport via ABC system, encoded by k141_205147_flag_1_multi_4_0000_len_1868_2 and k141_51606_flag_1_multi_4_0000_len_2427_5 and k141_571870_flag_1_multi_3_0000_len_3957_2.

Starch and sucrose metabolism
- Cellobiose + H2O <-> 2 D-Glucose in the cytosol. Beta-glucosidase (EC 3.2.1.21, 3.2.1.74), encoded by k141_586468_flag_1_multi_5_0000_len_2154_1 or k141_622225_flag_1_multi_3_0000_len_2789_1.

ROS Detoxification
- 2 Hydrogen peroxide -> 2 H2O + O2 in the cytosol. Catalase (EC 1.11.1.21, 1.11.1.6), encoded by k141_321772_flag_1_multi_3_0000_len_2358_1 or k141_633640_flag_1_multi_4_0000_len_2358_4.
- 2 H+ + 2 Superoxide anion -> Hydrogen peroxide + O2 in the cytosol. Superoxide dismutase (EC 1.15.1.1), encoded by k141_543710_flag_1_multi_4_0000_len_6395_6 or k141_629574_flag_1_multi_4_0000_len_2388_3.

Cell Envelope Biosynthesis, Cellulose Metabolism
- H2O [cytosol] + 4 UDPglucose [cytosol] -> Cellulose (n=4 repeating units) [periplasm] + 4 H+ [cytosol] + 4 UDP [cytosol]. Cellulose synthase  UDP forming, no gene assigned.

Cellulose Metabolism
- Cellobiose + Phosphate <-> D-Glucose 1-phosphate + D-Glucose in the cytosol. Cellobiose phosphorylase (EC 2.4.1.20), encoded by k141_253782_flag_1_multi_3_0000_len_3792_1.

Other Amino Acid Metabolism
- Choline + Nicotinamide adenine dinucleotide -> Betaine aldehyde + H+ + Nicotinamide adenine dinucleotide - reduced in the cytosol. Choline dehydrogenase (EC 1.1.1.1), encoded by k141_338583_flag_1_multi_4_0000_len_1868_1.
- D-Alanine + H2O + O2 -> Hydrogen peroxide + Ammonium + Pyruvate in the cytosol. D amino acid oxidase (EC 1.4.3.19, 1.4.3.3), encoded by k141_2376_flag_1_multi_2_0000_len_1734_1.

Secondary transporters
- Chorismate [extracellular space] + H+ [extracellular space] -> Chorismate [cytosol] + H+ [cytosol]. Chorismate transport inout via proton symport, no gene assigned.
- H+ [extracellular space] + D-Sorbitol [extracellular space] -> H+ [cytosol] + D-Sorbitol [cytosol]. D sorbitol transport in via proton symport, encoded by k141_219656_flag_1_multi_4_0000_len_5383_1.

Cysteine and methionine metabolism
- Hydrogen sulfide + O-Phospho-L-serine -> L-Cysteine + Phosphate in the cytosol. CYST_II, no gene assigned.
- L-Methionine <-> D-Methionine in the cytosol. METRR, no gene assigned.

Riboflavin metabolism
- GTP + 3 H2O -> 2 5 Diamino 6 hydroxy 4 5 phosphoribosylamino pyrimidine + Formate + 2 H+ + Diphosphate in the cytosol. GTP cyclohydrolase II, encoded by k141_420559_flag_1_multi_3_0000_len_2052_2 or k141_522956_flag_1_multi_1_0000_len_2971_4.
- 2 5 Diamino 6 hydroxy 4 5 phosphoribosylamino pyrimidine + H2O + H+ -> 5-Amino-6-(5'-phosphoribosylamino)uracil + Ammonium in the cytosol. Diaminohydroxyphosphoribosylaminopyrimidine deaminase, encoded by k141_574282_flag_1_multi_4_0000_len_5380_3.

Alternate Carbon and Nitrogen source, D Amino acids Metabolism
- L-Cysteine <-> D-Cysteine in the cytosol. Cysteine racemase, no gene assigned.

Alternate Carbon and Nitrogen source, Amines and Polyamines Metabolism
- Glycine betaine + H2O + O2 -> N,N-Dimethylglycine + Formaldehyde + Hydrogen peroxide in the cytosol. Glycine betaine demethylase, no gene assigned.
- N,N-Dimethylglycine + H2O + Nicotinamide adenine dinucleotide <-> Formaldehyde + H+ + Nicotinamide adenine dinucleotide - reduced + Sarcosine in the cytosol. Dimethylglycine dehydrogenase, no gene assigned.

Methane metabolism
- Formate + Nicotinamide adenine dinucleotide -> CO2 + Nicotinamide adenine dinucleotide - reduced in the cytosol. Formate dehydrogenase (EC 1.2.1.2), encoded by k141_255278_flag_1_multi_3_0000_len_2851_2.

Iron uptake and metabolism
- Iron (Fe3+) + Pyoverdine P putida specific <-> Ferrypyoverdine P putida KT2440 specific in the extracellular space. Ferripyoverdine complex formation  P putida KT2440 specific, spontaneous (no gene).

TCA cycle
- Fumarate + Menaquinol 6 -> Menaquinone 6 + Succinate in the cytosol. FRD5 (EC 1.3.99.1), no gene assigned.

One carbon pool by folate
- S Aminomethyldihydrolipoylprotein CH6NS2X + 5,6,7,8-Tetrahydrofolate -> Dihydrolipolprotein H2S2X + 5,10-Methylenetetrahydrofolate + Ammonium in the cytosol. Glycine cleavage complex (EC 2.1.2.10), encoded by k141_301894_flag_1_multi_5_0000_len_1651_2.

Lysine degradation
- Glutaryl-CoA mitochondria <-> Crotonoyl-CoA + CO2 + H+ in the cytosol. GCDH, no gene assigned.

Glucan Metabolism
- Beta-1,3/1,4-glucan (Barley, n=4, Glc beta1->3,4 Glc) + 3 H2O -> 4 D-Glucose in the cytosol. Glucan hydrolysis by beta-1,4- and beta-1,3 glucosidase, encoded by k141_246273_flag_1_multi_3_0000_len_2387_2 or k141_586468_flag_1_multi_5_0000_len_2154_1 or k141_622225_flag_1_multi_3_0000_len_2789_1.
- Beta-1,3/1,4-glucan (Barley, n=6, Glc beta1->3,4 Glc) + 5 H2O -> 6 D-Glucose in the cytosol. Glucan hydrolysis by beta-1,4- and beta-1,3 glucosidase, encoded by k141_246273_flag_1_multi_3_0000_len_2387_2 or k141_586468_flag_1_multi_5_0000_len_2154_1 or k141_622225_flag_1_multi_3_0000_len_2789_1.

Lipid Metabolism
- ATP + (R)-Glycerate -> 3-Phospho-D-glycerate + ADP + H+ in the cytosol. Glycerate kinase, no gene assigned.

Glyoxylate and dicarboxylate metabolism
- Glycolate + O2 -> Glyoxylate + Hydrogen peroxide in the cytosol. Glycolate oxidase (EC 1.1.3.15), encoded by k141_364975_flag_1_multi_4_0000_len_3816_1.
- Glycine + H2O + O2 -> Glyoxylate + Hydrogen peroxide + Ammonium in the cytosol. Glycine oxidase (EC 1.4.3.19, 1.4.3.3), encoded by k141_2376_flag_1_multi_2_0000_len_1734_1.

Glutathione metabolism
- 2 Reduced glutathione + Hydrogen peroxide -> Oxidized glutathione + 2 H2O in the extracellular space. Glutathione peroxidase (EC 1.11.1.9), encoded by k141_15802_flag_1_multi_4_0000_len_4230_1.
- 5-Oxoproline + ATP + 2 H2O -> ADP + L-Glutamate + H+ + Phosphate in the cytosol. 5-Oxoproline amidohydrolase (ATP-hydrolysing) (ir) (EC 3.5.2.9), encoded by k141_472880_flag_1_multi_3_0000_len_2271_2.

Carbohydrate Metabolism
- Alpha D-glucose <-> D-Glucose in the cytosol. Aldose 1-epimerase (EC 5.1.3.3), encoded by k141_521295_flag_1_multi_3_0000_len_1599_1.
- ATP + D-Ribose -> ADP + Alpha-D-Ribose 5-phosphate + H+ in the cytosol. Ribokinase reversible, no gene assigned.

Butanoate metabolism
- CO2 + H2O <-> H+ + Bicarbonate in the cytosol. HCO3 equilibration reaction (EC 4.2.1.1), encoded by k141_524840_flag_1_multi_5_0000_len_2235_2 or k141_661868_flag_1_multi_4_0000_len_3158_4 (can also be spontaneous).

Fatty acid elongation
- Acetyl-CoA + 20 H+ + 7 Malonyl CoA + 14 Nicotinamide adenine dinucleotide phosphate - reduced -> 7 CO2 + 8 Coenzyme A + 6 H2O + Hexadecanoate (n-C16:0) + 14 Nicotinamide adenine dinucleotide phosphate in the cytosol. B-ketoacyl synthetase (palmitate, n-C16:0) (EC 2.3.1.41, 2.3.1.85), encoded by (k141_574282_flag_1_multi_4_0000_len_5380_7 and k141_574282_flag_1_multi_4_0000_len_5380_8) or (k141_574282_flag_1_multi_4_0000_len_5380_7 and k141_574282_flag_1_multi_4_0000_len_5380_8 and k141_585441_flag_1_multi_2_0000_len_2339_3).

Channel-type facilitator
- H+ [extracellular space] + Potassium [cytosol] -> H+ [cytosol] + Potassium [extracellular space]. Potassium transport out via proton antiport, encoded by k141_320071_flag_1_multi_3_0000_len_1657_1 or k141_346731_flag_1_multi_3_0000_len_2332_2 or k141_346731_flag_1_multi_3_0000_len_2332_4.

Respiratory chain
- D-Lactate + Menaquinone 6 -> Menaquinol 6 + Pyruvate in the cytosol. LDH D1, encoded by k141_364975_flag_1_multi_4_0000_len_3816_1.
- 3 H+ [cytosol] + Menaquinone 6 [cytosol] + Nicotinamide adenine dinucleotide phosphate - reduced [cytosol] -> 2 H+ [extracellular space] + Menaquinol 6 [cytosol] + Nicotinamide adenine dinucleotide phosphate [cytosol]. NDH 1, encoded by k141_355619_flag_1_multi_4_0000_len_2912_3.

Laminarine Metabolism
- H2O + Laminaribiose -> 2 D-Glucose in the cytosol. Laminaribiase, encoded by k141_586468_flag_1_multi_5_0000_len_2154_1 or k141_622225_flag_1_multi_3_0000_len_2789_1.

Cofactor and Prosthetic Group Biosynthesis, Terpenoid backbone biosynthesis
- 2-C-methyl-D-erythritol 4-phosphate + CTP + H+ -> 4-(cytidine 5'-diphospho)-2-C-methyl-D-erythritol + Diphosphate in the cytosol. 2-C-methyl-D-erythritol 4-phosphate cytidylyltransferase, no gene assigned.

Cofactor biosynthesis: Folate biosynthesis
- 2 H+ + 5,10-Methylenetetrahydrofolate + Nicotinamide adenine dinucleotide phosphate - reduced -> 5-Methyltetrahydrofolate + Nicotinamide adenine dinucleotide phosphate in the cytosol. 5, 10 methylenetetrahydrofolate reductase NADPH (EC 1.5.1.20), no gene assigned.

NAD Metabolism
- ATP + Deamino-NAD+ + L-Glutamine + H2O -> AMP + L-Glutamate + H+ + Nicotinamide adenine dinucleotide + Diphosphate in the cytosol. Nicotinate-mononucleotide adenylyltransferase (EC 6.3.5.1), encoded by k141_24740_flag_1_multi_3_0000_len_3634_3.
- Phosphate + N Ribosylnicotinamide <-> H+ + Nicotinamide + Alpha-D-Ribose 1-phosphate in the cytosol. Purine nucleoside phosphorylase (EC 2.4.2.1), encoded by k141_643075_flag_1_multi_5_0000_len_1944_2.

Biomass and maintenance functions
- ATP + H2O -> ADP + H+ + Phosphate in the cytosol. Nucleoside-triphosphatase (ATP) (EC 3.6.1.15, 3.6.1.3, 3.6.1.5, 3.6.1.8, 3.6.3.1, 3.6.3.10, 3.6.3.11, 3.6.3.12, 3.6.3.14, 3.6.3.15, 3.6.3.16, 3.6.3.17, 3.6.3.18, 3.6.3.19, 3.6.3.2, 3.6.3.20, 3.6.3.21, 3.6.3.22, 3.6.3.23, 3.6.3.24, 3.6.3.25, 3.6.3.26, 3.6.3.27, 3.6.3.28, 3.6.3.29, 3.6.3.3, 3.6.3.30, 3.6.3.31, 3.6.3.32, 3.6.3.33, 3.6.3.34, 3.6.3.35, 3.6.3.36, 3.6.3.37, 3.6.3.38, 3.6.3.39, 3.6.3.4, 3.6.3.40, 3.6.3.41, 3.6.3.42, 3.6.3.43, 3.6.3.44, 3.6.3.46, 3.6.3.47, 3.6.3.48, 3.6.3.49, 3.6.3.5, 3.6.3.50, 3.6.3.51, 3.6.3.52, 3.6.3.53, 3.6.3.54, 3.6.3.6, 3.6.3.7, 3.6.3.8, 3.6.3.9, 3.6.4.1, 3.6.4.10, 3.6.4.11, 3.6.4.12, 3.6.4.13, 3.6.4.2, 3.6.4.3, 3.6.4.4, 3.6.4.5, 3.6.4.6, 3.6.4.7, 3.6.4.8, 3.6.4.9), encoded by k141_332068_flag_1_multi_3_0000_len_1665_1 or k141_502004_flag_1_multi_3_0000_len_5380_5.
- ATP + H2O -> ADP + H+ + Phosphate in the cytosol. ATP maintenance requirement (EC 3.6.1.15, 3.6.1.3, 3.6.1.5), no gene assigned.

Porphyrin and chlorophyll metabolism
- Dihydrosirohydrochlorin + Nicotinamide adenine dinucleotide phosphate -> H+ + Nicotinamide adenine dinucleotide phosphate - reduced + Sirohydrochlorin in the cytosol. PC2DHG, no gene assigned.

Glyoxylate Biosynthesis
- L 1 Pyrroline 3 hydroxy 5 carboxylate + H2O + H+ <-> L 4 Hydroxyglutamate semialdehyde in the cytosol. PHCHGS, no gene assigned.

Transport of unknown mechanism
- (R)-Pantothenate [extracellular space] <-> (R)-Pantothenate [cytosol]. Transport of (R)-Pantothenate, no gene assigned.

Propanoate metabolism
- ATP + Bicarbonate + Propanoyl-CoA -> ADP + H+ + (S)-Methylmalonyl-CoA + Phosphate in the cytosol. Propionyl-CoA carboxylase (EC 6.4.1.3), encoded by k141_366053_flag_1_multi_4_0000_len_4951_1.

Purine metabolism (De novo)
- ATP + 2-(Formamido)-N1-(5-phospho-D-ribosyl)acetamidine -> ADP + 5-amino-1-(5-phospho-D-ribosyl)imidazole + Phosphate + H+ in the cytosol. Phosphoribosylformylglycinamidine cyclo-ligase (EC 6.3.3.1), no gene assigned.

Translation
- Alpha-D-Ribose 5-phosphate + Uracil -> H2O + Pseudouridine 5 phosphate in the cytosol. Pseudouridylate synthase, encoded by k141_487474_flag_1_multi_3_0000_len_4478_2.

Oxidoreduction of electron transfer metabolites
- H+ + Nicotinamide adenine dinucleotide phosphate - reduced + Succinyl-CoA <-> Coenzyme A + Nicotinamide adenine dinucleotide phosphate + Succinic semialdehyde in the cytosol. Succinyl-coA reductase (NADPH) (EC 1.2.1.76), encoded by k141_229039_flag_1_multi_3_0000_len_2404_2.

Phosphate and sulfur
- 3 H2O + Hydrogen sulfide + 3 Nicotinamide adenine dinucleotide phosphate <-> 5 H+ + 3 Nicotinamide adenine dinucleotide phosphate - reduced + Sulfite in the cytosol. Sulfite reductase  NADPH2 (EC 1.8.1.2), encoded by k141_590553_flag_1_multi_4_0000_len_3822_1.

Transport, solvent extrusion
- H+ [periplasm] + Toluene [cytosol] -> H+ [cytosol] + Toluene [periplasm]. Toluene  transport out via proton antiport  cytosolperiplasm, no gene assigned.

PEP-dependent transporter
- H2O [cytosol] + Phosphoenolpyruvate [cytosol] + UDP-N-acetyl-3-O-(1-carboxyvinyl)-D-glucosamine [extracellular space] -> 3 H+ [cytosol] + Phosphate [cytosol] + Pyruvate [cytosol] + UDP-N-acetyl-3-O-(1-carboxyvinyl)-D-glucosamine [cytosol]. UACCpts, no gene assigned.

Amino sugar and nucleotide sugar metabolism
- H+ + Nicotinamide adenine dinucleotide - reduced + UDP-N-acetyl-3-O-(1-carboxyvinyl)-D-glucosamine -> Nicotinamide adenine dinucleotide + UDP-N-acetylmuramate in the cytosol. UAGHD, no gene assigned.

UREA CYCLE
- H2O + 2 H+ + Urea -> CO2 + 2 Ammonium in the cytosol. Urease (EC 3.5.1.5), encoded by k141_619558_flag_1_multi_3_0000_len_2672_1 and k141_619558_flag_1_multi_3_0000_len_2672_2.

Nicotinate and nicotinamide metabolism
- L-Aspartate + Nicotinamide adenine dinucleotide -> 2 H+ + Iminoaspartate + Nicotinamide adenine dinucleotide - reduced in the cytosol. L-aspartate oxidase (EC 1.4.1.21), no gene assigned.